One subsystem of EMBL GEMs Bifidobacterium breve DSM 20213 JCM 1192, a genome-scale metabolic model of Bifidobacterium breve DSM 20213 JCM 1192: 5 reactions.
The model file names no subsystems; reactions are grouped by the subsystem or pathway that their identifiers have in BiGG, VMH, KEGG or MetaCyc, so a group may be only a fragment of its pathway.

reaction | equation | compartment | EC | gene rule | PMID
D alanine D alanine dipeptidase | D-Alanyl-D-alanine + H2O => 2 D-Alanine | periplasm | 3.4.13.22 | - | -
Murein D,D-endopeptidase (murein3px4p) (periplasm) | H2O + Two disacharide linked murein units, tripeptide crosslinked tetrapeptide (A2pm->D-ala) (middle of chain) => Two linked disacharide tetrapeptide and tripeptide murein units (uncrosslinked, middle of chain) | periplasm | - | - | -
Murein lytic transglycosylase (murein4p3p) (periplasm) | Two linked disacharide tetrapeptide and tripeptide murein units (uncrosslinked, middle of chain) => N-Acetyl-D-glucosamine(anhydrous)N-Acetylmuramyl-tripeptide + N-Acetyl-D-glucosamine(anhydrous)N-Acetylmuramyl-tetrapeptide | periplasm | - | - | -
N-Acetyl-D-glucosamine(anhydrous)N-Acetylmuramyl-tripeptide amidase (periplasm) | N-Acetyl-D-glucosamine(anhydrous)N-Acetylmuramyl-tripeptide + H2O => L-alanine-D-glutamate-meso-2,6-diaminoheptanedioate + N-Acetyl-D-glucosamine(anhydrous)N-Acetylmuramic acid | periplasm | - | - | -
N-Acetyl-D-glucosamine(anhydrous)N-Acetylmuramyl-tetrapeptide amidase (periplasm) | N-Acetyl-D-glucosamine(anhydrous)N-Acetylmuramyl-tetrapeptide + H2O => L-alanine-D-glutamate-meso-2,6-diaminoheptanedioate-D-alanine + N-Acetyl-D-glucosamine(anhydrous)N-Acetylmuramic acid | periplasm | - | - | -

Subsystem: Murein Recycling